GCF_001421965 (apachecolab/GEM-Generation-Pipeline): Cofactor and Prosthetic Group Biosynthesis
Organism: an organism or community that the file does not name
114 reactions and 94 genes.
The model file names no subsystems; reactions are grouped by the subsystem or pathway that their identifiers have in BiGG, VMH, KEGG or MetaCyc, so a group may be only a fragment of its pathway.

1. 4-amino-4-deoxychorismate synthase, EC 2.6.1.85
   Chorismate + L-Glutamine => 4-amino-4-deoxychorismate + L-Glutamate  (cytosol)
   Genes: WP_055994720.1 or WP_055998923.1
   Rhea 11672, 11673; KEGG R01716; MetaNetX MNXR95440

2. 4-aminobenzoate synthase, EC 4.1.3.38
   4-amino-4-deoxychorismate => 4-Aminobenzoate + H+ + Pyruvate  (cytosol)
   Genes: WP_055998923.1
   Rhea 16201, 16202; KEGG R05553; MetaNetX MNXR95436

3. Dihydropteroate synthase, EC 2.5.1.15
   4-Aminobenzoate + 6-hydroxymethyl-dihydropterin pyrophosphate => Dihydropteroate + Diphosphate  (cytosol)
   Genes: WP_235531635.1
   Rhea 19949, 19950; KEGG R03067; MetaNetX MNXR140085

4. Dihydrofolate synthase, EC 6.3.2.12, 6.3.2.17
   ATP + Dihydropteroate + L-Glutamate => ADP + 7,8-Dihydrofolate + H+ + Phosphate  (cytosol)
   Genes: WP_055999799.1
   Rhea 23584, 23585; KEGG R02237; MetaNetX MNXR140043

5. Dihydrofolate reductase, EC 1.5.1.3
   7,8-Dihydrofolate + H+ + Nicotinamide adenine dinucleotide phosphate - reduced <=> Nicotinamide adenine dinucleotide phosphate + 5,6,7,8-Tetrahydrofolate  (cytosol)
   Genes: WP_055999015.1 or WP_056003998.1
   Rhea 15009, 15010; KEGG R00939; MetaNetX MNXR97401

6. 1-deoxy-D-xylulose 5-phosphate synthase, EC 2.2.1.7
   Glyceraldehyde 3-phosphate + H+ + Pyruvate => CO2 + 1-deoxy-D-xylulose 5-phosphate  (cytosol)
   Genes: WP_055997107.1
   Rhea 12605, 12606; KEGG R05636; MetaNetX MNXR97831

7. 1-deoxy-D-xylulose reductoisomerase, EC 1.1.1.267
   1-deoxy-D-xylulose 5-phosphate + H+ + Nicotinamide adenine dinucleotide phosphate - reduced => 2-C-methyl-D-erythritol 4-phosphate + Nicotinamide adenine dinucleotide phosphate  (cytosol)
   Genes: WP_055994563.1
   Rhea 13717, 13718; KEGG R05688; MetaNetX MNXR97830

8. Pyridoxine 5'-phosphate synthase
   1-deoxy-D-xylulose 5-phosphate + Nicotinamide adenine dinucleotide + O-Phospho-4-hydroxy-L-threonine => CO2 + 2 H2O + H+ + Nicotinamide adenine dinucleotide - reduced + Pyridoxine 5'-phosphate + Phosphate  (cytosol)
   Genes: WP_055996661.1 or WP_056003745.1
   MetaNetX MNXR102439

9. Pyridoxine 5'-phosphate oxidase, EC 1.4.3.5
   O2 + Pyridoxine 5'-phosphate => Hydrogen peroxide + Pyridoxal 5'-phosphate  (cytosol)
   Genes: WP_055999090.1
   Rhea 15149, 15150; KEGG R00278; MetaNetX MNXR102438

10. D-alanine transaminase
   D-Alanine + Pyridoxal 5'-phosphate => Pyridoxamine 5'-phosphate + Pyruvate  (cytosol)
   Genes: WP_056002231.1
   Rhea 28562, 28563; KEGG R01147; MetaNetX MNXR95697

11. Pyridoxamine 5'-phosphate oxidase, EC 1.4.3.5
   H2O + O2 + Pyridoxamine 5'-phosphate => Hydrogen peroxide + Ammonium + Pyridoxal 5'-phosphate  (cytosol)
   Genes: WP_055999090.1
   Rhea 15817, 15818; KEGG R00277; MetaNetX MNXR103355

12. Alanine transaminase
   L-Alanine + Pyridoxal 5'-phosphate => Pyridoxamine 5'-phosphate + Pyruvate  (cytosol)
   Genes: WP_056002231.1
   Rhea 30023, 30024; MetaNetX MNXR95699

13. Thiazole phosphate synthesis
   ATP + L-Cysteine + 1-deoxy-D-xylulose 5-phosphate + L-Tyrosine => 4-Hydroxy-benzyl alcohol + 4-Methyl-5-(2-phosphoethyl)-thiazole + L-Alanine + AMP + CO2 + H2O + H+ + Diphosphate  (cytosol)
   Genes: WP_055998266.1 or WP_056002377.1 or WP_235531597.1 or (WP_235531597.1 and WP_235531669.1)
   MetaNetX MNXR104858

14. Thiamine-phosphate diphosphorylase, EC 2.5.1.3
   2-Methyl-4-amino-5-hydroxymethylpyrimidine diphosphate + 4-Methyl-5-(2-phosphoethyl)-thiazole + H+ => Diphosphate + Thiamin monophosphate  (cytosol)
   Genes: WP_055995986.1 or WP_055999410.1
   Rhea 22328, 22329; KEGG R03223; MetaNetX MNXR104908

15. Thiamine-phosphate kinase, EC 2.7.4.16
   ATP + Thiamin monophosphate => ADP + Thiamine diphosphate  (cytosol)
   Genes: WP_056002377.1
   Rhea 15913, 15914; KEGG R00617; MetaNetX MNXR104907

16. Thiamin pyrophosphatase, EC 3.6.1.-, 3.6.1.15
   H2O + Thiamine diphosphate => H+ + Phosphate + Thiamin monophosphate  (cytosol)
   Genes: WP_056002474.1
   Rhea 27998, 27999; KEGG R00615; MetaNetX MNXR104756

17. Acidphosphatase, EC 3.1.3.2
   2 H2O + Thiamine diphosphate => H+ + 2 Phosphate + Thiamin  (cytosol)
   Genes: WP_162233680.1
   MetaNetX MNXR138860

18. 8-amino-7-oxononanoate synthase, EC 2.3.1.47
   L-Alanine + H+ + Pimeloyl-CoA <=> 8-Amino-7-oxononanoate + CO2 + Coenzyme A  (cytosol)
   Genes: WP_055999437.1 or (WP_055999437.1 and WP_082449724.1)
   Rhea 20712, 20713; KEGG R03210; MetaNetX MNXR95854

19. Adenosylmethionine-8-amino-7-oxononanoate transaminase, EC 2.6.1.62
   8-Amino-7-oxononanoate + S-Adenosyl-L-methionine <=> S-Adenosyl-4-methylthio-2-oxobutanoate + 7,8-Diaminononanoate  (cytosol)
   Genes: WP_055999443.1
   Rhea 16861, 16862; KEGG R03231; MetaNetX MNXR95806

20. Dethiobiotin synthase, EC 6.3.3.3
   ATP + CO2 + 7,8-Diaminononanoate => ADP + Dethiobiotin + 3 H+ + Phosphate  (cytosol)
   Genes: WP_055999439.1
   Rhea 15805, 15806; KEGG R03182; MetaNetX MNXR97180

21. Biotin synthase, EC 2.8.1.6
   Dethiobiotin + 2 Sulfur <=> Biotin + Hydrogen sulfide  (cytosol)
   Genes: WP_056000110.1
   MetaNetX MNXR138148

22. Biotin synthase, EC 2.8.1.6
   S-Adenosyl-L-methionine + Dethiobiotin + Sulfur => Biotin + 5'-Deoxyadenosine + H+ + L-Methionine  (cytosol)
   Genes: WP_056000110.1
   MetaNetX MNXR138149

23. 5'-deoxyadenosine nuclosidase
   5'-Deoxyadenosine + H2O => 5'-deoxyribose + Adenine  (cytosol)
   Rhea 29859, 29860; MetaNetX MNXR95069

24. Gamma-glutamylcysteine synthetase, EC 6.3.2.2
   ATP + L-Cysteine + L-Glutamate => ADP + Gamma-L-Glutamyl-L-cysteine + H+ + Phosphate  (cytosol)
   Genes: WP_055997189.1
   Rhea 13285, 13286; KEGG R00894; MetaNetX MNXR100074

25. Glutathione synthetase, EC 6.3.2.3
   ATP + Gamma-L-Glutamyl-L-cysteine + Glycine => ADP + Reduced glutathione + H+ + Phosphate  (cytosol)
   Genes: WP_056003537.1
   Rhea 13557, 13558; KEGG R00497; MetaNetX MNXR100450

26. Formaldehyde glutathione ligase (spontaneous), EC 4.4.1.22
   Formaldehyde + Reduced glutathione <=> Hydroxymethylglutathione  (cytosol)
   Genes: none (spontaneous)
   Rhea 22488, 22489; KEGG R06982; MetaNetX MNXR99239

27. Formaldehyde dehydrogenase, EC 1.1.1.284
   Hydroxymethylglutathione + Nicotinamide adenine dinucleotide <=> S-Formylglutathione + H+ + Nicotinamide adenine dinucleotide - reduced  (cytosol)
   Genes: WP_056002666.1
   Rhea 19985, 19986; KEGG R06983; MetaNetX MNXR99237

28. S-Formylglutathione hydralase, EC 3.1.2.12
   S-Formylglutathione + H2O => Formate + Reduced glutathione + H+  (cytosol)
   Genes: WP_056000286.1
   Rhea 14961, 14962; KEGG R00527; MetaNetX MNXR104357

29. Glutathione oxidoreductase, EC 1.8.1.7
   Oxidized glutathione + H+ + Nicotinamide adenine dinucleotide phosphate - reduced <=> 2 Reduced glutathione + Nicotinamide adenine dinucleotide phosphate  (cytosol)
   Genes: WP_055995992.1 or WP_055997321.1
   Rhea 11740, 11741; KEGG R00115; MetaNetX MNXR100098

30. Glutamyl-tRNA synthetase, EC 6.1.1.17, 6.1.1.24
   ATP + L-Glutamate + TRNA (Glu) => AMP + L-Glutamyl-tRNA(Glu) + Diphosphate  (cytosol)
   Genes: WP_055995510.1 or WP_055997348.1 or WP_055999156.1
   KEGG R05578; MetaNetX MNXR100295

31. Glutamyl-tRNA reductase, EC 1.2.1.70
   L-Glutamyl-tRNA(Glu) + H+ + Nicotinamide adenine dinucleotide phosphate - reduced => L-Glutamate 1-semialdehyde + Nicotinamide adenine dinucleotide phosphate + TRNA (Glu)  (cytosol)
   KEGG R04109; MetaNetX MNXR100294

32. Glutamate-1-semialdehyde aminotransferase, EC 5.4.3.8
   L-Glutamate 1-semialdehyde <=> 5-Amino-4-oxopentanoate  (cytosol)
   Genes: WP_056002451.1
   Rhea 14265, 14266; KEGG R02272; MetaNetX MNXR99850

33. Porphobilinogen synthase, EC 4.2.1.24
   2 5-Amino-4-oxopentanoate => 2 H2O + H+ + Porphobilinogen  (cytosol)
   Genes: WP_056004149.1
   Rhea 24064, 24065; KEGG R00036; MetaNetX MNXR103095

34. Hydroxymethylbilane synthase, EC 2.5.1.61, 4.3.1.8
   H2O + 4 Porphobilinogen => Hydroxymethylbilane + 4 Ammonium  (cytosol)
   Genes: WP_056001094.1
   Rhea 13185, 13186; KEGG R00084; MetaNetX MNXR100658

35. Uroporphyrinogen-III synthase, EC 4.2.1.75
   Hydroxymethylbilane => H2O + Uroporphyrinogen III  (cytosol)
   Rhea 18965, 18966; KEGG R03165; MetaNetX MNXR105139

36. Uroporphyrinogen methyltransferase, EC 2.1.1.107
   2 S-Adenosyl-L-methionine + Uroporphyrinogen III => 2 S-Adenosyl-L-homocysteine + Dihydrosirohydrochlorin + H+  (cytosol)
   Genes: WP_055995441.1
   Rhea 32459, 32460; KEGG R03194; MetaNetX MNXR105137

37. Sirohydrochlorin dehydrogenase (NAD), EC 1.3.1.76
   Dihydrosirohydrochlorin + Nicotinamide adenine dinucleotide => H+ + Nicotinamide adenine dinucleotide - reduced + Sirohydrochlorin  (cytosol)
   Genes: WP_055995441.1
   Rhea 15613, 15614; KEGG R03947; MetaNetX MNXR104373

38. Sirohydrochlorin ferrochelatase, EC 4.99.1.4
   Fe2+ + Sirohydrochlorin => 3 H+ + Siroheme  (cytosol)
   Genes: WP_055995441.1
   Rhea 24360, 24361; KEGG R02864; MetaNetX MNXR104375

39. Uroporphyrinogen decarboxylase (uroporphyrinogen III), EC 4.1.1.37
   4 H+ + Uroporphyrinogen III => 4 CO2 + Coproporphyrinogen III  (cytosol)
   Genes: WP_082449670.1
   Rhea 19865, 19866; KEGG R03197; MetaNetX MNXR105140

40. Coproporphyrinogen oxidase (O2 required), EC 1.3.3.3
   Coproporphyrinogen III + 2 H+ + O2 => 2 CO2 + 2 H2O + Protoporphyrinogen IX  (cytosol)
   Genes: WP_055999590.1 or WP_235531856.1
   Rhea 18257, 18258; KEGG R03220; MetaNetX MNXR96880

41. Protoporphyrinogen oxidase (aerobic), EC 1.3.3.4
   1.5 O2 + Protoporphyrinogen IX => 3 H2O + Protoporphyrin  (cytosol)
   Genes: WP_055998809.1 or WP_056003528.1
   MetaNetX MNXR103128

42. Ferrochelatase, EC 4.99.1.1
   Fe2+ + Protoporphyrin => 2 H+ + Protoheme  (cytosol)
   Genes: WP_056003573.1
   Rhea 22584, 22585; KEGG R00310; MetaNetX MNXR99471

43. Heme O synthase, EC 2.5.1.-
   Farnesyl diphosphate + H2O + Protoheme => Heme O C49H56FeN4O5 + Diphosphate  (cytosol)
   Genes: WP_055996673.1
   Rhea 28070, 28071; KEGG R07411; MetaNetX MNXR100596

44. Oxygen Independent coproporphyrinogen-III oxidase, EC 1.3.98.3, 1.3.99.22
   2 S-Adenosyl-L-methionine + Coproporphyrinogen III => 2 CO2 + 2 5'-Deoxyadenosine + 2 L-Methionine + Protoporphyrinogen IX  (cytosol)
   Genes: WP_235531856.1
   Rhea 15425, 15426; KEGG R06895; MetaNetX MNXR96881

45. O-Phospho-4-hydroxy-L-threonine:2-oxoglutarate aminotransferase, EC 2.6.1.52
   L-Glutamate + 2-Oxo-3-hydroxy-4-phosphobutanoate <=> 2-Oxoglutarate + O-Phospho-4-hydroxy-L-threonine  (cytosol)
   Rhea 16573, 16574; KEGG R05085; MetaNetX MNXR102169

46. 4-Hydroxy-L-threonine synthase, EC 4.2.3.1
   H2O + O-Phospho-4-hydroxy-L-threonine => 4-Hydroxy-L-threonine + Phosphate  (cytosol)
   Genes: WP_055996686.1
   Rhea 30659, 30660; KEGG R05086; MetaNetX MNXR95024

47. 4-Hydroxy-L-threonine kinase, EC 2.7.1
   4-Hydroxy-L-threonine + ATP => ADP + H+ + O-Phospho-4-hydroxy-L-threonine  (cytosol)
   Rhea 28787, 28788; MetaNetX MNXR95023

48. Adenosyl cobinamide kinase, EC 2.7.1.156
   Adenosyl cobinamide + ATP => Adenosyl cobinamide phosphate + ADP + H+  (cytosol)
   Genes: WP_056000530.1
   KEGG R05221; MetaNetX MNXR95465

49. S-adenosylmethione:2-demthylmenaquinole methyltransferase (menaquinone 8), EC 2.1.1.163
   2-Demethylmenaquinol 8 + S-Adenosyl-L-methionine => S-Adenosyl-L-homocysteine + H+ + Menaquinol 8  (cytosol)
   Genes: WP_056001957.1
   Rhea 30063, 30064; MetaNetX MNXR95819

50. 4-amino-2-methyl-5-phosphomethylpyrimidine synthetase
   5-amino-1-(5-phospho-D-ribosyl)imidazole + H2O + Nicotinamide adenine dinucleotide => 4-Amino-2-methyl-5-phosphomethylpyrimidine + 2 Formate + 3 H+ + Nicotinamide adenine dinucleotide - reduced  (cytosol)
   Genes: WP_055999041.1
   MetaNetX MNXR142626

51. Phosphomethylpyrimidine kinase, EC 2.7.4.7
   4-Amino-2-methyl-5-phosphomethylpyrimidine + ATP => 2-Methyl-4-amino-5-hydroxymethylpyrimidine diphosphate + ADP  (cytosol)
   Genes: WP_055995986.1
   MetaNetX MNXR143305

52. L-aspartate oxidase
   L-Aspartate + Ubiquinone-8 => H+ + Iminoaspartate + Ubiquinol-8  (cytosol)
   Genes: WP_056001051.1
   Rhea 28683, 28684; MetaNetX MNXR96091

53. Quinolinate synthase, EC 2.5.1.72
   Dihydroxyacetone phosphate + Iminoaspartate => 2 H2O + Phosphate + Quinolinate  (cytosol)
   Genes: WP_055996524.1
   Rhea 25888, 25889; KEGG R04292; MetaNetX MNXR103400

54. Nicotinate-nucleotide diphosphorylase (carboxylating), EC 2.4.2.19
   2 H+ + 5-Phospho-alpha-D-ribose 1-diphosphate + Quinolinate => CO2 + Nicotinate D-ribonucleotide + Diphosphate  (cytosol)
   Genes: WP_056003475.1
   Rhea 12733, 12734; KEGG R03348; MetaNetX MNXR101980

55. L-aspartate oxidase, EC 1.5.99
   L-Aspartate + Fumarate => H+ + Iminoaspartate + Succinate  (cytosol)
   Genes: WP_056001051.1
   Rhea 30043, 30044; MetaNetX MNXR96093

56. L-aspartate oxidase, EC 1.4.3.16
   L-Aspartate + O2 => Hydrogen peroxide + H+ + Iminoaspartate  (cytosol)
   Genes: WP_056001051.1
   Rhea 25876, 25877; KEGG R00481; MetaNetX MNXR96094

57. 4-(cytidine 5'-diphospho)-2-C-methyl-D-erythritol kinase, EC 2.7.1.148
   4-(cytidine 5'-diphospho)-2-C-methyl-D-erythritol + ATP => 2-phospho-4-(cytidine 5'-diphospho)-2-C-methyl-D-erythritol + ADP + H+  (cytosol)
   Genes: WP_055999537.1
   Rhea 18437, 18438; KEGG R05634; MetaNetX MNXR96558

58. 2-C-methyl-D-erythritol 2,4-cyclodiphosphate synthase, EC 4.6.1.12
   2-phospho-4-(cytidine 5'-diphospho)-2-C-methyl-D-erythritol => 2-C-methyl-D-erythritol 2,4-cyclodiphosphate + CMP  (cytosol)
   Genes: WP_056003801.1
   Rhea 23864, 23865; KEGG R05637; MetaNetX MNXR101424

59. 2C-methyl-D-erythritol 2,4 cyclodiphosphate dehydratase
   2-C-methyl-D-erythritol 2,4-cyclodiphosphate + Nicotinamide adenine dinucleotide - reduced => 1-hydroxy-2-methyl-2-(E)-butenyl 4-diphosphate + H2O + Nicotinamide adenine dinucleotide  (cytosol)
   Genes: WP_055995785.1
   MetaNetX MNXR101448

60. 1-hydroxy-2-methyl-2-(E)-butenyl 4-diphosphate reductase (dmpp), EC 1.17.1.2
   1-hydroxy-2-methyl-2-(E)-butenyl 4-diphosphate + H+ + Nicotinamide adenine dinucleotide - reduced => Dimethylallyl diphosphate + H2O + Nicotinamide adenine dinucleotide  (cytosol)
   Genes: WP_055996208.1 or WP_056001693.1
   MetaNetX MNXR97524

61. Dimethylallyltranstransferase, EC 2.5.1.1
   Dimethylallyl diphosphate + Isopentenyl diphosphate => Geranyl diphosphate + Diphosphate  (cytosol)
   Genes: WP_055998900.1 or WP_055999568.1
   Rhea 22408, 22409; KEGG R01658; MetaNetX MNXR97512

62. Geranyltranstransferase, EC 2.5.1.10
   Geranyl diphosphate + Isopentenyl diphosphate => Farnesyl diphosphate + Diphosphate  (cytosol)
   Genes: WP_055998900.1 or WP_055999568.1
   Rhea 19361, 19362; KEGG R02003; MetaNetX MNXR99634

63. Octaprenyl pyrophosphate synthase, EC 2.5.1.90
   Farnesyl diphosphate + 5 Isopentenyl diphosphate => All-trans-Octaprenyl diphosphate + 5 Diphosphate  (cytosol)
   Genes: WP_055998900.1
   Rhea 27798, 27799; KEGG R09248; MetaNetX MNXR102153

64. 1,4-dihydroxy-2-naphthoate octaprenyltransferase
   1,4-Dihydroxy-2-naphthoate + All-trans-Octaprenyl diphosphate => 2-Demethylmenaquinone 8 + CO2 + H+ + Diphosphate  (cytosol)
   MetaNetX MNXR97406

65. S-adenosylmethione:2-demethylmenaquinone methyltransferase
   2-Demethylmenaquinone 8 + S-Adenosyl-L-methionine => S-Adenosyl-L-homocysteine + H+ + Menaquinone 8  (cytosol)
   Genes: WP_056001957.1
   MetaNetX MNXR95823

66. L-aspartate oxidase
   L-Aspartate + Menaquinone 8 => H+ + Iminoaspartate + Menaquinol 8  (cytosol)
   Genes: WP_056001051.1
   Rhea 29191, 29192; MetaNetX MNXR96092

67. Hydroxybenzoate octaprenyltransferase, EC 2.5.1.39
   4-Hydroxybenzoate + All-trans-Octaprenyl diphosphate => 3-Octaprenyl-4-hydroxybenzoate + Diphosphate  (cytosol)
   Rhea 27782, 27783; KEGG R05615; MetaNetX MNXR100566

68. Octaprenyl-hydroxybenzoate decarboxylase, EC 4.1.1.98
   3-Octaprenyl-4-hydroxybenzoate + H+ => 2-Octaprenylphenol + CO2  (cytosol)
   Rhea 27778, 27779; KEGG R04986; MetaNetX MNXR102201

69. 2-Octaprenylphenol hydroxylase
   2-Octaprenylphenol + 0.5 O2 => 2-Octaprenyl-6-hydroxyphenol  (cytosol)
   Genes: WP_056001960.1
   MetaNetX MNXR102203

70. Undecaprenyl diphosphate synthase, EC 2.5.1.31
   Farnesyl diphosphate + 8 Isopentenyl diphosphate + H+ => 8 Diphosphate + Undecaprenyl diphosphate  (cytosol)
   Genes: WP_156361431.1
   MetaNetX MNXR105043

71. 1-hydroxy-2-methyl-2-(E)-butenyl 4-diphosphate reductase (ipdp), EC 1.17.1.2
   1-hydroxy-2-methyl-2-(E)-butenyl 4-diphosphate + H+ + Nicotinamide adenine dinucleotide - reduced => H2O + Isopentenyl diphosphate + Nicotinamide adenine dinucleotide  (cytosol)
   Genes: WP_055996208.1 or WP_056001693.1
   MetaNetX MNXR100874

72. 6-carboxyhexanoate-CoA ligase, EC 6.2.1.14
   ATP + Coenzyme A + Pimelate => AMP + Pimeloyl-CoA + Diphosphate  (cytosol)
   Rhea 14781, 14782; KEGG R03209; MetaNetX MNXR96667

73. 3,4-Dihydroxy-2-butanone-4-phosphate synthase, EC 4.1.99.12
   D-Ribulose 5-phosphate => 3,4-dihydroxy-2-butanone 4-phosphate + Formate  (cytosol)
   Genes: WP_055998674.1 or WP_055999169.1
   KEGG R07281; MetaNetX MNXR97178

74. Riboflavin synthase, EC 2.5.1.78, 2.5.1.9
   4-(1-D-Ribitylamino)-5-aminouracil + 3,4-dihydroxy-2-butanone 4-phosphate => 6,7-Dimethyl-8-(1-D-ribityl)lumazine + 2 H2O + Phosphate  (cytosol)
   Genes: WP_055999168.1 or WP_055999172.1
   KEGG R04457; MetaNetX MNXR97501

75. Riboflavin synthase, EC 2.5.1.9
   2 6,7-Dimethyl-8-(1-D-ribityl)lumazine => 4-(1-D-Ribitylamino)-5-aminouracil + Riboflavin C17H20N4O6  (cytosol)
   Genes: WP_055999168.1 or WP_055999172.1
   Rhea 20772, 20773; KEGG R00066; MetaNetX MNXR103430

76. Riboflavin kinase, EC 2.7.1.26
   ATP + Riboflavin C17H20N4O6 => ADP + FMN C17H19N4O9P + H+  (cytosol)
   Genes: WP_055999010.1
   Rhea 14357, 14358; KEGG R00549; MetaNetX MNXR103429

77. FMN adenylyltransferase, EC 2.7.7.2
   ATP + FMN C17H19N4O9P + H+ => Flavin adenine dinucleotide oxidized + Diphosphate  (cytosol)
   Genes: WP_055999010.1 or WP_082449944.1
   Rhea 17237, 17238; KEGG R00161; MetaNetX MNXR95501

78. FMN reductase, EC 1.5.1.-, 1.5.1.38, 1.5.1.39
   FMN C17H19N4O9P + H+ + Nicotinamide adenine dinucleotide phosphate - reduced => Reduced FMN + Nicotinamide adenine dinucleotide phosphate  (cytosol)
   Genes: WP_056000488.1 or WP_056002718.1
   Rhea 21624, 21625; KEGG R05706; MetaNetX MNXR99597

79. 2 3 dihydroxybenzoylserine hydrolase
   2,3-dihydroxybenzoylserine + H2O => 2,3-Dihydroxybenzoate + L-Serine  (cytosol)
   MetaNetX MNXR97370

80. Erythrose 4-phosphate dehydrogenase, EC 1.2.1.72
   D-Erythrose 4-phosphate + H2O + Nicotinamide adenine dinucleotide <=> 4-Phospho-D-erythronate + 2 H+ + Nicotinamide adenine dinucleotide - reduced  (cytosol)
   Genes: WP_055999422.1
   Rhea 12056, 12057; KEGG R01825; MetaNetX MNXR97842

81. Erythronate 4-phosphate (4per) dehydrogenase, EC 1.1.1.290
   4-Phospho-D-erythronate + Nicotinamide adenine dinucleotide <=> H+ + Nicotinamide adenine dinucleotide - reduced + 2-Oxo-3-hydroxy-4-phosphobutanoate  (cytosol)
   Rhea 18829, 18830; KEGG R04210; MetaNetX MNXR102495

82. GDP diphosphokinase, EC 2.7.6.5
   ATP + GDP => AMP + H+ + Guanosine 3',5'-bis(diphosphate)  (cytosol)
   Genes: WP_056002033.1
   Rhea 28098, 28099; MetaNetX MNXR100088

83. Guanosine-3',5'-bis(diphosphate) 3'-diphosphatase, EC 3.1.7.2
   H2O + Guanosine 3',5'-bis(diphosphate) => GDP + Diphosphate  (cytosol)
   Genes: WP_056002033.1
   Rhea 14253, 14254; KEGG R00336; MetaNetX MNXR103109

84. Glutathione hydralase (periplasmic), EC 3.4.19.13
   Reduced glutathione + H2O => Cys Gly + L-Glutamate  (periplasm)
   Genes: WP_056004537.1
   Rhea 28807, 28808; KEGG R00494; MetaNetX MNXR100136

85. GTP cyclohydrolase I, EC 3.5.4.16
   GTP + H2O => 2-Amino-4-hydroxy-6-(erythro-1,2,3-trihydroxypropyl)dihydropteridine triphosphate + Formate + H+  (cytosol)
   Genes: WP_055997010.1
   Rhea 17473, 17474; KEGG R00424; MetaNetX MNXR100453

86. Dihydroneopterin triphosphate pyrophosphatase, EC 3.6.1.67
   2-Amino-4-hydroxy-6-(erythro-1,2,3-trihydroxypropyl)dihydropteridine triphosphate + H2O => Dihydroneopterin monophosphate + H+ + Diphosphate  (cytosol)
   Genes: WP_055995844.1 or WP_055999487.1 or WP_056002202.1
   Rhea 25302, 25303; KEGG R04638; MetaNetX MNXR97680

87. Dihydroneopterin monophosphate dephosphorylase, EC 3.6.1.-
   Dihydroneopterin monophosphate + H2O => Dihydroneopterin + Phosphate  (cytosol)
   Genes: WP_055995844.1 or WP_055999487.1 or WP_056002202.1
   Rhea 25306, 25307; KEGG R04621; MetaNetX MNXR126238

88. Dihydroneopterin aldolase reversible, EC 4.1.2.25
   Dihydroneopterin <=> 6-hydroxymethyl dihydropterin + Glycolaldehyde  (cytosol)
   Genes: WP_056002852.1
   Rhea 10540, 10541; KEGG R03504; MetaNetX MNXR125603

89. 6-hydroxymethyl-dihydropterin pyrophosphokinase, EC 2.7.6.3
   6-hydroxymethyl dihydropterin + ATP => 6-hydroxymethyl-dihydropterin pyrophosphate + AMP + H+  (cytosol)
   Rhea 11412, 11413; KEGG R03503; MetaNetX MNXR100694

90. GTP cyclohydrolase II (25drapp), EC 3.5.4.25
   GTP + 3 H2O => 2,5-Diamino-6-(ribosylamino)-4-(3H)-pyrimidinone 5'-phosphate + Formate + 2 H+ + Diphosphate  (cytosol)
   Genes: WP_055998674.1 or WP_055999169.1
   Rhea 23704, 23705; KEGG R00425; MetaNetX MNXR100455

91. Diaminohydroxyphosphoribosylaminopryrimidine deaminase (25drapp), EC 3.5.4.26
   2,5-Diamino-6-(ribosylamino)-4-(3H)-pyrimidinone 5'-phosphate + H2O + H+ => 5-Amino-6-(5'-phosphoribosylamino)uracil + Ammonium  (cytosol)
   Genes: WP_055999165.1
   Rhea 21868, 21869; KEGG R03459; MetaNetX MNXR97435

92. 5-amino-6-(5-phosphoribosylamino)uracil reductase, EC 1.1.1.193
   5-Amino-6-(5'-phosphoribosylamino)uracil + H+ + Nicotinamide adenine dinucleotide phosphate - reduced => 5-Amino-6-(5'-phosphoribitylamino)uracil + Nicotinamide adenine dinucleotide phosphate  (cytosol)
   Genes: WP_055999165.1
   Rhea 17845, 17846; KEGG R03458; MetaNetX MNXR95898

93. Pyrimidine phosphatase, EC 3.1.3.-, 3.1.3.104
   5-Amino-6-(5'-phosphoribitylamino)uracil + H2O => 4-(1-D-Ribitylamino)-5-aminouracil + Phosphate  (cytosol)
   Rhea 25197, 25198; KEGG R07280; MetaNetX MNXR96145

94. GTP diphosphokinase, EC 2.7.6.5
   ATP + GTP => AMP + Guanosine 3'-diphosphate 5'-triphosphate + H+  (cytosol)
   Genes: WP_056002033.1
   Rhea 22088, 22089; KEGG R00429; MetaNetX MNXR100457

95. Guanosine 3'-diphosphate 5'-triphosphate 3'-diphosphatase, EC 3.1.7.2
   Guanosine 3'-diphosphate 5'-triphosphate + H2O => GTP + Diphosphate  (cytosol)
   Genes: WP_056002033.1
   Rhea 33055, 33056; MetaNetX MNXR100094

96. Hydroxyethylthiazole kinase, EC 2.7.1.50
   4-Methyl-5-(2-hydroxyethyl)-thiazole + ATP => 4-Methyl-5-(2-phosphoethyl)-thiazole + ADP + H+  (cytosol)
   Genes: WP_055998266.1
   Rhea 24212, 24213; KEGG R04448; MetaNetX MNXR100611

97. Hydroxymethylpyrimidine kinase (ATP), EC 2.7.1.49
   4-Amino-5-hydroxymethyl-2-methylpyrimidine + ATP => 4-Amino-2-methyl-5-phosphomethylpyrimidine + ADP + H+  (cytosol)
   Genes: WP_055995986.1
   MetaNetX MNXR143164

98. L threonine kinase, EC 2.7.1.177
   ATP + L-Threonine => ADP + H+ + L-Threonine O-3-phosphate  (cytosol)
   Genes: WP_055998467.1
   Rhea 33707, 33708; KEGG R06531; MetaNetX MNXR101251

99. 3-methyl-2-oxobutanoate hydroxymethyltransferase, EC 2.1.2.11
   3-Methyl-2-oxobutanoate + H2O + 5,10-Methylenetetrahydrofolate => 2-Dehydropantoate + 5,6,7,8-Tetrahydrofolate  (cytosol)
   Genes: WP_055995914.1
   Rhea 11824, 11825; KEGG R01226; MetaNetX MNXR101702

100. 2-dehydropantoate 2-reductase, EC 1.1.1.169
   2-Dehydropantoate + H+ + Nicotinamide adenine dinucleotide phosphate - reduced => Nicotinamide adenine dinucleotide phosphate + (R)-Pantoate  (cytosol)
   Genes: WP_055994668.1
   Rhea 16233, 16234; KEGG R02472; MetaNetX MNXR97779

101. Pantothenate synthase, EC 6.3.2.1
   Beta-Alanine + ATP + (R)-Pantoate => AMP + H+ + (R)-Pantothenate + Diphosphate  (cytosol)
   Genes: WP_056000316.1
   Rhea 10912, 10913; KEGG R02473; MetaNetX MNXR102345

102. Pantothenate kinase, EC 2.7.1.33
   ATP + (R)-Pantothenate => D-4'-Phosphopantothenate + ADP + H+  (cytosol)
   Genes: WP_055999351.1
   Rhea 16373, 16374; KEGG R03018; MetaNetX MNXR103050

103. Phosphopantothenate-cysteine ligase, EC 6.3.2.5
   D-4'-Phosphopantothenate + CTP + L-Cysteine => N-((R)-4-Phosphopantothenoyl)-L-cysteine + CMP + H+ + Diphosphate  (cytosol)
   Genes: WP_056001963.1
   Rhea 19397, 19398; KEGG R04231; MetaNetX MNXR103119

104. Phosphopantothenoylcysteine decarboxylase, EC 4.1.1.36
   N-((R)-4-Phosphopantothenoyl)-L-cysteine + H+ => CO2 + Pantetheine 4'-phosphate  (cytosol)
   Genes: WP_056001963.1
   Rhea 16793, 16794; KEGG R03269; MetaNetX MNXR103098

105. Pantetheine-phosphate adenylyltransferase, EC 2.7.7.3
   ATP + H+ + Pantetheine 4'-phosphate => Dephospho-CoA + Diphosphate  (cytosol)
   Genes: WP_056000134.1
   Rhea 19801, 19802; KEGG R03035; MetaNetX MNXR95892

106. Dephospho-CoA kinase, EC 2.7.1.24
   ATP + Dephospho-CoA => ADP + Coenzyme A + H+  (cytosol)
   Genes: WP_055999214.1
   Rhea 18245, 18246; KEGG R00130; MetaNetX MNXR97762

107. NAD diphosphatase, EC 3.6.1.22, 3.6.1.9
   H2O + Nicotinamide adenine dinucleotide => AMP + 2 H+ + NMN  (cytosol)
   Genes: WP_055998603.1 or WP_056001768.1 or WP_056004333.1
   Rhea 11800, 11801; KEGG R00103; MetaNetX MNXR101861

108. Nicotinamide-nucleotide amidase, EC 3.5.1.42
   H2O + NMN => Ammonium + Nicotinate D-ribonucleotide  (cytosol)
   Genes: WP_056003795.1
   Rhea 12400, 12401; KEGG R02322; MetaNetX MNXR101969

109. NAD kinase, EC 2.7.1.23
   ATP + Nicotinamide adenine dinucleotide => ADP + H+ + Nicotinamide adenine dinucleotide phosphate  (cytosol)
   Genes: WP_055995674.1
   Rhea 18629, 18630; KEGG R00104; MetaNetX MNXR101882

110. NAD nucleosidase, EC 3.2.2.5, 3.2.2.6, 3.5.1.-
   H2O + Nicotinamide adenine dinucleotide => ADPribose + H+ + Nicotinamide  (cytosol)
   Rhea 16301, 16302; KEGG R00102; MetaNetX MNXR101888

111. Nicotinamidase, EC 3.5.1.19
   H2O + Nicotinamide => Nicotinate + Ammonium  (cytosol)
   Genes: WP_055995847.1
   Rhea 14545, 14546; KEGG R01268; MetaNetX MNXR101977

112. Nicotinic acid mononucleotide pyrophosphorylase, EC 6.3.4.21
   ATP + H2O + Nicotinate + 5-Phospho-alpha-D-ribose 1-diphosphate => ADP + Nicotinate D-ribonucleotide + Phosphate + Diphosphate  (cytosol)
   Genes: WP_055995842.1
   Rhea 36163, 36164; KEGG R01724; MetaNetX MNXR101909

113. Naphthoate synthase, EC 4.1.3.36
   O-Succinylbenzoyl-CoA => Coenzyme A + 1,4-Dihydroxy-2-naphthoate  (cytosol)
   Genes: WP_055998298.1
   Rhea 15525, 15526; KEGG R04150; MetaNetX MNXR102012

114. Tyrosine lyase, EC 4.1.99.19
   S-Adenosyl-L-methionine + Nicotinamide adenine dinucleotide phosphate - reduced + L-Tyrosine => P-Cresol + 5'-Deoxyadenosine + Dehydroglycine + H+ + L-Methionine + Nicotinamide adenine dinucleotide phosphate  (cytosol)
   Genes: WP_235531669.1
   Rhea 26361, 26362; MetaNetX MNXR104993

Genes: WP_055996686.1, WP_055998923.1, WP_055994720.1, WP_056000530.1, WP_056002231.1, WP_055999443.1, WP_056001957.1, WP_055999041.1, WP_055999437.1, WP_082449724.1, WP_055999165.1, WP_056001051.1, WP_056000110.1, WP_055999537.1, WP_055999590.1, WP_235531856.1, WP_055998674.1, WP_055999169.1, WP_055999439.1, WP_055999015.1, WP_056003998.1, WP_055999799.1, WP_056002852.1, WP_235531635.1, WP_055998900.1, WP_055999568.1, WP_055996208.1, WP_056001693.1, WP_055995844.1, WP_055999487.1, WP_056002202.1, WP_055999214.1, WP_055994668.1, WP_055994563.1, WP_055997107.1, WP_055999422.1, WP_056002666.1, WP_056003573.1, WP_055999010.1, WP_082449944.1, WP_056000488.1, WP_056002718.1, WP_056002451.1, WP_056002033.1, WP_055997189.1, WP_055995510.1, WP_055997348.1, WP_055999156.1, WP_055995992.1, WP_055997321.1, WP_056004537.1, WP_056003537.1, WP_055997010.1, WP_055996673.1, WP_055998266.1, WP_056001094.1, WP_055995986.1, WP_055998467.1, WP_055995785.1, WP_056003801.1, WP_055995914.1, WP_055998603.1, WP_056001768.1, WP_056004333.1, WP_055995674.1, WP_055995842.1, WP_056003795.1, WP_055995847.1, WP_056003475.1, WP_055998298.1, WP_056001960.1, WP_056000316.1, WP_055999090.1, WP_055996661.1, WP_056003745.1, WP_055999351.1, WP_056004149.1, WP_056001963.1, WP_055998809.1, WP_056003528.1, WP_056000134.1, WP_055996524.1, WP_055999168.1, WP_055999172.1, WP_056000286.1, WP_055995441.1, WP_056002474.1, WP_162233680.1, WP_056002377.1, WP_235531597.1, WP_235531669.1, WP_055999410.1, WP_156361431.1, WP_082449670.1